AGORA 1.03 Enterobacter cloacae EcWSU1: beta-Alanine metabolism
Organism: Enterobacter cloacae EcWSU1
4 reactions and 7 genes.

1. Aminobutyraldehyde Dehydrogenase (ABUTD), EC 1.2.1.-, 1.2.1.19, 1.2.1.3
   4-Aminobutanal + H2O + NAD+ -> 4-Aminobutanoate + 2 H+ + NADH  (cytosol)
   Genes: (g.23417.CDS.3956 or g.23417.CDS.62) or g.23417.CDS.2883 or (g.23417.CDS.1966 or g.23417.CDS.3086 or g.23417.CDS.4402)

2. 4-Aminobutyraldehyde:nad[c]+ oxidoreductase (ABUTR)
   4-Aminobutanal + H2O + NADP+ <-> 4-Aminobutanoate + 2 H+ + NADPH  (cytosol)
   Genes: g.23417.CDS.3956 or g.23417.CDS.62

3. Aspartate 1-Decarboxylase (ASP1DC), EC 4.1.1.11, 4.1.1.15
   L-aspartate(1-) + H+ -> beta-alanine + CO2  (cytosol)
   Genes: 1045856.3.peg.730

4. Beta-Aminopropion Aldehyde:NAD+ Oxidoreductase (BAMPPALDOX)
   beta-Aminopropion aldehyde + H2O + NAD+ -> beta-alanine + 2 H+ + NADH  (cytosol)
   Genes: g.23417.CDS.3956 or g.23417.CDS.62